One subsystem of reduced_model_S13 (LewisLabUCSD/iCHO3K), a genome-scale metabolic model of an organism or community that the file does not name: 48 reactions and 101 genes.

1. Phosphatidylinositol-3, 4, 5-Trisphosphate 3-Phosphatase
   h2o + 1-phosphatidyl-1d-myo-inositol 5-phosphate(3-) -> phosphate + 1-phosphatidyl-1d-myo-inositol(1-)  (Golgi apparatus)
   Genes: LOC100753123 or Pten

2. Phosphatidylinositol N-Acetylglucosaminyltransferase
   udp-n-acetyl-d-glucosamine + 1-phosphatidyl-1d-myo-inositol(1-) -> proton + udp c9h11n2o12p2 + 6-(n-acetyl-alpha-d-glucosaminyl)-1-phosphatidyl-1d-myo-inositol(1-)  (endoplasmic reticulum)
   Genes: Pigq or Pigh or Pigc or Pyurf or Piga or LOC100769454 or Pigy

3. N-Acetylglucosaminylphosphatidylinositol Deacetylase
   h2o + 6-(n-acetyl-alpha-d-glucosaminyl)-1-phosphatidyl-1d-myo-inositol(1-) -> acetate + 6-(alpha-d-glucosaminyl)-1-phosphatidyl-1d-myo-inositol  (endoplasmic reticulum)
   Genes: Pigl

4. HMR_7187
   palmitoyl-coa (n-c16:0coa) + 6-(alpha-d-glucosaminyl)-1-phosphatidyl-1d-myo-inositol -> coenzyme a + glucosaminyl-acylphosphatidylinositol  (endoplasmic reticulum)
   Genes: Pigw

5. Myo-Inositol-1-Phosphate Synthase, EC 5.5.1.4
   d-glucose 6-phosphate -> 1d-myo-inositol 1-phosphate(2-)  (cytosol)
   Genes: Isyna1

6. myo-inositol 1-phosphatase, EC 3.1.3.25
   h2o + 1d-myo-inositol 1-phosphate(2-) -> phosphate + myo-inositol  (cytosol)
   Genes: Impa1 or Impa2 or Mtmr1 or Mtmr2

7. 1D-Myo-Inositol-3-Phosphate Lyase (Isomerizing), EC 5.5.1.4
   d-glucose 6-phosphate -> 1d-myo-inositol 3-phosphate(2-)  (cytosol)
   Genes: Isyna1

8. myo-inositol 3-phosphatase, EC 3.1.3.25
   h2o + 1d-myo-inositol 3-phosphate(2-) -> phosphate + myo-inositol  (cytosol)
   Genes: Impa1 or Impa2

9. phosphatidylinositol-3-phosphate 3-phosphatase, nuclear
   h2o + 1-phosphatidyl-1d-myo-inositol 3-phosphate(3-) -> phosphate + 1-phosphatidyl-1d-myo-inositol(1-)  (nucleus)
   Genes: Pten

10. phosphatidylinositol 5-kinase, nuclear
   atp c10h12n5o13p3 + 1-phosphatidyl-1d-myo-inositol(1-) -> proton + adp c10h12n5o10p2 + 1-phosphatidyl-1d-myo-inositol 5-phosphate(3-)  (nucleus)
   Genes: Pip5k1a or Pip5k1c or LOC100750926

11. HMR 6545
   h2o + 1-phosphatidyl-1d-myo-inositol 3,5-bisphosphate(5-) -> phosphate + 1-phosphatidyl-1d-myo-inositol 3-phosphate(3-)  (cytosol)
   Genes: Mtmr7 or Phpt1 or Mtmr1 or Mtmr2 or Tns2 or Nt5dc3 or Fig4 or Plppr5 or Nt5c or Sgpp1 or Ctdspl2 or Ptprq or Mtmr6 or Dusp11 or Ptpdc1 or Plpp7 or Sgpp2 or Mtmr14 or Inppl1 or Pmpca or Inpp5f or Nt5m or Plpp6 or Sacm1l or LOC100758361

12. phosphatidylinositol 3-phosphate 4-kinase
   atp c10h12n5o13p3 + 1-phosphatidyl-1d-myo-inositol 3-phosphate(3-) -> proton + adp c10h12n5o10p2 + 1-phosphatidyl-1d-myo-inositol 3,4-bisphosphate(5-)  (cytosol)
   Genes: LOC100750926 or Pip5k1a or Pip5k1c or Pip4k2b or Pip4k2a

13. Phosphatidylinositol-3, 4, 5-Trisphosphate 3-Phosphatase, EC 3.1.3.64, 3.1.3.67
   h2o + 1-phosphatidyl-1d-myo-inositol 3,4-bisphosphate(5-) -> phosphate + 1-phosphatidyl-1d-myo-inositol 4-phosphate(3-)  (cytosol)
   Genes: Pten or LOC100753123

14. phosphatidylinositol 4-phosphate phospholipase C
   h2o + 1-phosphatidyl-1d-myo-inositol 4-phosphate(3-) -> proton + Diacylglycerol + 1d-myo-inositol 1,4-bisphosphate  (cytosol)
   Genes: Plcz1 or Plcd3 or Plcxd2 or Plcd1 or Plce1 or Plcg2 or Plcb4 or Plcb1 or Plcb3 or Plcg1 or Plcl1 or Plcb2 or Plch2 or Plch1 or Plcd4

15. inositol-1,4-bisphosphate 1-phosphatase, EC 3.1.3.57
   h2o + 1d-myo-inositol 1,4-bisphosphate -> phosphate + 1d-myo-inositol 4-phosphate(2-)  (cytosol)
   Genes: LOC100755639 or Inpp1

16. myo-inositol 4-phosphatase, EC 3.1.3.25
   h2o + 1d-myo-inositol 4-phosphate(2-) -> phosphate + myo-inositol  (cytosol)
   Genes: Impa1 or Impa2

17. phosphatidylinositol 3,4-bisphosphate 5-kinase
   atp c10h12n5o13p3 + 1-phosphatidyl-1d-myo-inositol 3,4-bisphosphate(5-) -> proton + adp c10h12n5o10p2 + 1-phosphatidyl-1d-myo-inositol 3,4,5-trisphosphate(7-)  (cytosol)
   Genes: LOC100750926 or Pip5k1a or Pip5k1c

18. Phosphatidylinositol-3, 4, 5-Trisphosphate 3-Phosphatase
   h2o + 1-phosphatidyl-1d-myo-inositol 3,4,5-trisphosphate(7-) -> phosphate + 1-phosphatidyl-1d-myo-inositol 3,5-bisphosphate(5-)  (cytosol)
   Genes: LOC100753123 or Pten

19. 1-Phosphatidylinositol-4-Phosphate 5-Kinase
   atp c10h12n5o13p3 + 1-phosphatidyl-1d-myo-inositol 3,5-bisphosphate(5-) -> proton + adp c10h12n5o10p2 + 1-phosphatidyl-1d-myo-inositol 3,4,5-trisphosphate(7-)  (cytosol)
   Genes: LOC100750926 or Pip5k1a or Pip5kl1 or Pip5k1c

20. phosphatidylinositol-3,4,5-trisphosphate 3-phosphatase
   h2o + 1-phosphatidyl-1d-myo-inositol 3,4,5-trisphosphate(7-) -> phosphate + phosphatidylinositol 4,5-bisphosphate  (cytosol)
   Genes: Pten or LOC100753123

21. phosphatidylinositol-4,5-bisphosphate 4-phosphatase
   h2o + phosphatidylinositol 4,5-bisphosphate -> phosphate + 1-phosphatidyl-1d-myo-inositol 5-phosphate(3-)  (cytosol)
   Genes: Pip4p1 or Pip4p2

22. Phosphatidylinositol-3, 4, 5-Trisphosphate 3-Phosphatase
   h2o + 1-phosphatidyl-1d-myo-inositol 5-phosphate(3-) -> phosphate + 1-phosphatidyl-1d-myo-inositol(1-)  (cytosol)
   Genes: LOC100753123 or Pten

23. phosphatidylinositol 5-kinase
   atp c10h12n5o13p3 + 1-phosphatidyl-1d-myo-inositol(1-) -> proton + adp c10h12n5o10p2 + 1-phosphatidyl-1d-myo-inositol 5-phosphate(3-)  (cytosol)
   Genes: Pip5k1a or Pip5k1c or LOC100750926

24. phosphatidylinositol-5-phosphate 3-kinase
   atp c10h12n5o13p3 + 1-phosphatidyl-1d-myo-inositol 5-phosphate(3-) -> proton + adp c10h12n5o10p2 + 1-phosphatidyl-1d-myo-inositol 3,5-bisphosphate(5-)  (cytosol)
   Genes: (Pik3r1 and Pik3cb) or (Pik3r5 and Pik3cg) or (Pik3r1 and Pik3ca) or Pik3c2b or Pik3c2a or (Pik3cd and Pik3r2) or (Pik3r2 and Pik3cb) or Pik3c2g or (Pik3ca and LOC100774067) or Pik3cg or (Pik3cb and LOC100774067) or (Pik3cd and Pik3r1) or (Pik3r2 and Pik3ca) or Pik3c3 or (Pik3cd and LOC100774067)

25. phosphatidylinositol-5-phosphate 4-kinase
   atp c10h12n5o13p3 + 1-phosphatidyl-1d-myo-inositol 5-phosphate(3-) -> proton + adp c10h12n5o10p2 + phosphatidylinositol 4,5-bisphosphate  (cytosol)
   Genes: Pip4k2c or Pip4k2a or Pip4k2b

26. phosphatidylinositol-4,5-bisphosphate 5-phosphatase
   h2o + phosphatidylinositol 4,5-bisphosphate -> phosphate + 1-phosphatidyl-1d-myo-inositol 4-phosphate(3-)  (cytosol)
   Genes: Inpp5b or Synj1 or Inpp5e or Inpp5j or Inpp5k or Synj2 or Ocrl

27. phosphatidylinositol 4,5-bisphosphate phospholipase C
   h2o + phosphatidylinositol 4,5-bisphosphate -> proton + Diacylglycerol + 1d myo inositol 1 4 5 trisphosphate c6h9o15p3  (cytosol)
   Genes: Plcz1 or Plcd3 or Plcxd2 or Plch1 or Plce1 or Plcg2 or Plcb4 or Plcb1 or Plcb3 or Plcg1 or Plcl1 or Plcd4 or Plcb2 or Plch2 or Plcd1

28. inositol-1,4,5-trisphosphate 3-kinase
   atp c10h12n5o13p3 + 1d myo inositol 1 4 5 trisphosphate c6h9o15p3 -> proton + adp c10h12n5o10p2 + 1d myo inositol 1 3 4 5 tetrakisphosphate c6h8o18p4  (cytosol)
   Genes: Itpka or Itpkc or Itpkb

29. D-Myo-Inositol 1, 3, 4, 5-Tetrakisphosphate 3-Phosphohydrolase
   h2o + 1d myo inositol 1 3 4 5 tetrakisphosphate c6h8o18p4 -> phosphate + 1d myo inositol 1 4 5 trisphosphate c6h9o15p3  (cytosol)
   Genes: Minpp1

30. inositol-1,4,5-trisphosphate 5-phosphatase
   h2o + 1d myo inositol 1 4 5 trisphosphate c6h9o15p3 -> phosphate + 1d-myo-inositol 1,4-bisphosphate  (cytosol)
   Genes: Inpp5d or Synj1 or Inppl1 or Inpp5j or Synj1 or Inpp5j or Inpp5b or Inpp5e or Inpp5a

31. inositol-1,3,4,5-trisphosphate 5-phosphatase
   h2o + 1d myo inositol 1 3 4 5 tetrakisphosphate c6h8o18p4 -> phosphate + 1d-myo-inositol 1,3,4-trisphosphate  (cytosol)
   Genes: Inpp5d or Synj1 or Inppl1 or Inpp5j or Synj1 or Inpp5j or Inpp5b or Inpp5e or Inpp5a

32. ATP:1D-Myo-Inositol-1, 3, 4-Trisphosphate 5-Phosphotransferase
   atp c10h12n5o13p3 + 1d-myo-inositol 1,3,4-trisphosphate -> proton + adp c10h12n5o10p2 + 1d myo inositol 1 3 4 5 tetrakisphosphate c6h8o18p4  (cytosol)
   Genes: Itpk1

33. phosphatidylinositol phospholipase C
   h2o + 1-phosphatidyl-1d-myo-inositol(1-) -> proton + Diacylglycerol + 1d-myo-inositol 1-phosphate(2-)  (cytosol)
   Genes: Plcb1 or Plcg2 or Plch1 or Plcd3 or Plcz1 or Plcd4 or Plch2 or Plcg1 or Plce1 or Plcxd2 or Plcb4 or Plcb3 or Plcl1 or Plcb2 or Plcd1

34. phosphatidylinositol-3,4,5-trisphosphate 5-phosphatase
   h2o + 1-phosphatidyl-1d-myo-inositol 3,4,5-trisphosphate(7-) -> phosphate + 1-phosphatidyl-1d-myo-inositol 3,4-bisphosphate(5-)  (cytosol)
   Genes: Inpp5b or Inpp5j or Inpp5d or Inppl1 or Synj2 or Inpp5e or Synj1 or Inpp5j or Synj1 or Inpp5a

35. phosphatidylinositol 3-phosphate 5-kinase
   atp c10h12n5o13p3 + 1-phosphatidyl-1d-myo-inositol 3-phosphate(3-) -> proton + adp c10h12n5o10p2 + 1-phosphatidyl-1d-myo-inositol 3,5-bisphosphate(5-)  (cytosol)
   Genes: LOC100750926 or Pip5k1c or Pip5k1a or Pikfyve

36. ATP:1D-Myo-Inositol-Hexakisphosphate 5-Phosphotransferase
   atp c10h12n5o13p3 + Phytic acid -> proton + adp c10h12n5o10p2 + 5 diphosphoinositol pentakisphosphate c6h6o27p7  (cytosol)
   Genes: Ip6k2 or Ppip5k2 or Ip6k3 or Ppip5k1 or Ip6k1

37. ATP:1D-Myo-Inositol-5-Diphosphate-Pentakisphosphate Phosphotransferase
   atp c10h12n5o13p3 + h2o + 5 diphosphoinositol pentakisphosphate c6h6o27p7 -> diphosphate + adp c10h12n5o10p2 + Phytic acid  (cytosol)
   Genes: Ppip5k2 or Ppip5k1

38. inositol-1,2,3,4,5,6-hexaphosphate 2-phosphatase
   h2o + Phytic acid -> proton + phosphate + myo-inositol 1,3,4,5,6-pentakisphosphate(10-)  (cytosol)
   Genes: Minpp1

39. inositol-1,3,4,5,6-pentakisphosphate 2-kinase
   atp c10h12n5o13p3 + myo-inositol 1,3,4,5,6-pentakisphosphate(10-) -> adp c10h12n5o10p2 + Phytic acid  (cytosol)
   Genes: Ippk

40. diphosphoinositol-1,3,4,6-tetrakisphosphate diphosphohydrolase
   h2o + Phytic acid -> proton + phosphate + myo-inositol 1,3,4,5,6-pentakisphosphate(10-)  (cytosol)
   Genes: Ip6k3 or Ip6k1 or LOC100758392 or Nudt4 or LOC103158569

41. 5-diphosphoinositol-1,2,3,4,6-pentakisphosphate diphosphohydrolase, EC 3.6.1.52
   h2o + 5 diphosphoinositol pentakisphosphate c6h6o27p7 -> phosphate + Phytic acid  (cytosol)
   Genes: LOC100758392 or Nudt4 or LOC103158569 or Ip6k3 or Ip6k1

42. inositol hexakisphosphate kinase, nuclear, EC 2.7.4.21
   atp c10h12n5o13p3 + Phytic acid -> proton + adp c10h12n5o10p2 + 5 diphosphoinositol pentakisphosphate c6h6o27p7  (nucleus)
   Genes: Ip6k2 or Ip6k3 or Ip6k1

43. 5-diphosphoinositol-1,2,3,4,6-pentakisphosphate diphosphohydrolase, nuclear, EC 3.6.1.52
   h2o + 5 diphosphoinositol pentakisphosphate c6h6o27p7 -> phosphate + Phytic acid  (nucleus)
   Genes: Ip6k2 or Ip6k1 or Ip6k3 or Nudt4 or LOC100758392 or LOC103158569

44. diphosphoinositol-1,3,4,6-tetrakisphosphate diphosphohydrolase, nucleus
   h2o + Phytic acid -> proton + phosphate + myo-inositol 1,3,4,5,6-pentakisphosphate(10-)  (nucleus)
   Genes: Ip6k3 or Ip6k2 or Ip6k1 or LOC100758392 or LOC103158569

45. phosphatidylinositol-3,4,5-trisphosphate 3-phosphatase, nuclear
   h2o + 1-phosphatidyl-1d-myo-inositol 3,4,5-trisphosphate(7-) -> phosphate + phosphatidylinositol 4,5-bisphosphate  (nucleus)
   Genes: Pten

46. phosphatidylinositol 4,5-bisphosphate 3-kinase, nuclear
   atp c10h12n5o13p3 + phosphatidylinositol 4,5-bisphosphate -> proton + adp c10h12n5o10p2 + 1-phosphatidyl-1d-myo-inositol 3,4,5-trisphosphate(7-)  (nucleus)

47. phosphatidylinositol-3,4-bisphosphate 3-phosphatase, nuclear
   h2o + 1-phosphatidyl-1d-myo-inositol 3,4-bisphosphate(5-) -> phosphate + 1-phosphatidyl-1d-myo-inositol 4-phosphate(3-)  (nucleus)
   Genes: Pten

48. phosphatidylinositol 4-phosphate 3-kinase, nuclear
   atp c10h12n5o13p3 + 1-phosphatidyl-1d-myo-inositol 4-phosphate(3-) -> proton + adp c10h12n5o10p2 + 1-phosphatidyl-1d-myo-inositol 3,4-bisphosphate(5-)  (nucleus)

Subsystem: INOSITOL PHOSPHATE METABOLISM